One subsystem of Shewanella_sp._MR-4_SEED_model (yw595/SEED), a genome-scale metabolic model of Shewanella sp.: 7 reactions and 7 genes.

1. L-Aspartate-4-semialdehyde hydro-lyase (adding pyruvate and, EC 4.2.1.52
   Pyruvate + L-Aspartate4-semialdehyde → 2 H2O + H+ + Dihydrodipicolinate  (cytosol)
   Genes: peg.2438

2. 2,3,4,5-Tetrahydrodipicolinate:NADP+ oxidoreductase, EC 1.3.1.26
   NADP + tetrahydrodipicolinate ⇌ NADPH + H+ + Dihydrodipicolinate  (cytosol)
   Genes: peg.1000

3. N-Succinyl-LL-2,6-diaminoheptanedioate amidohydrolase, EC 3.5.1.18
   H2O + N-Succinyl-L-2,6-diaminopimelate ⇌ Succinate + LL-2,6-Diaminopimelate  (cytosol)
   Genes: peg.1936

4. LL-2,6-Diaminoheptanedioate 2-epimerase, EC 5.1.1.7
   LL-2,6-Diaminopimelate ⇌ meso-2,6-Diaminopimelate  (cytosol)
   Genes: peg.409

5. meso-2,6-Diaminoheptanedioate carboxy-lyase, EC 4.1.1.20
   H+ + meso-2,6-Diaminopimelate → CO2 + L-Lysine  (cytosol)
   Genes: peg.408

6. Succinyl-CoA:2,3,4,5-tetrahydropyridine-2,6-dicarboxylate, EC 2.3.1.117
   H2O + Succinyl-CoA + tetrahydrodipicolinate ⇌ CoA + N-Succinyl-L-2-amino-6-oxopimelate  (cytosol)
   Genes: peg.2752

7. N-Succinyl-L-2,6-diaminoheptanedioate:2-ocoglytarate, EC 2.6.1.17
   2-Oxoglutarate + N-Succinyl-L-2,6-diaminopimelate ⇌ L-Glutamate + N-Succinyl-L-2-amino-6-oxopimelate  (cytosol)
   Genes: peg.633

Genes: peg.408, peg.409, peg.2438, peg.1936, peg.2752, peg.1000, peg.633

Subsystem: Lysine Biosynthesis DAP Pathway